39488.252 (emmamglass/ProbioticsAndWomensHealth): beta-Alanine metabolism
Organism: Anaerobutyricum hallii
3 reactions and 3 genes.
The model file names no subsystems; reactions are grouped by the subsystem or pathway that their identifiers have in BiGG, VMH, KEGG or MetaCyc, so a group may be only a fragment of its pathway.
Identifiers like ehl:EHLA_0340 are KEGG genes, often of other species, which seem to stand in for this genome's matching genes.

reaction | equation | compartment | EC | gene rule | PMID
rxn00346_c: L-Aspartate 1-Carboxy-Lyase (Beta-Alanine-Forming) | L-Aspartate + H+ => beta-Alanine + CO2 | cytosol | 4.1.1.11, 4.1.1.15 | ehl:EHLA_0340 | -
rxn35352_c: Pantoate:Beta-Alanine Ligase (Amp-Forming) | Pantoate + ATP + beta-Alanine => PAN + PPi + AMP + 2 H+ | cytosol | 6.3.2.1 | ehl:EHLA_0339 | -
rxn32740_c: Malonyl-CoA Decarboxylase | H+ + Malonyl-CoA => CO2 + Acetyl-CoA | cytosol | 4.1.1.9 | sme:SMa0151 | -

Genes: ehl:EHLA_0339, ehl:EHLA_0340, sme:SMa0151